SRR9275396.asm1 (Gibbons-Lab/2021_microbiome_course_data): Inorganic Ion Transport and Metabolism
Organism: an organism or community that the file does not name
50 reactions and 48 genes.
The model file names no subsystems; reactions are grouped by the subsystem or pathway that their identifiers have in BiGG, VMH, KEGG or MetaCyc, so a group may be only a fragment of its pathway.

reaction | equation | compartment | EC | gene rule | PMID
Calcium / sodium antiporter (1:1) | Calcium [cytosol] + Sodium [periplasm] <-> Calcium [periplasm] + Sodium [cytosol] | several | - | k141_31_50 | -
Chloride transport out via proton antiport (2:1) (periplasm) | 2 Chloride [cytosol] + H+ [periplasm] -> 2 Chloride [periplasm] + H+ [cytosol] | several | - | k141_114_22 or k141_83_95 | -
Copper (Cu+2) ABC transporter (periplasm) | ATP [cytosol] + Copper [cytosol] + H2O [cytosol] -> ADP [cytosol] + Copper [periplasm] + H+ [cytosol] + Phosphate [cytosol] | several | 3.6.3.4 | k141_115_20 or k141_49_71 | -
Iron transport from ferric-dicitrate via ABC system (periplasm) | ATP [cytosol] + Fe(III)dicitrate [periplasm] + H2O [cytosol] -> ADP [cytosol] + 2 Citrate [cytosol] + Iron (Fe3+) [cytosol] + H+ [cytosol] + Phosphate [cytosol] | several | - | k141_101_7 or k141_153_15 or (k141_0_41 and k141_101_6 and k141_101_7) | -
Iron (III) transport via ABC system (periplasm to cytoplasm) | ATP [cytosol] + Iron (Fe3+) [periplasm] + H2O [cytosol] -> ADP [cytosol] + Iron (Fe3+) [cytosol] + H+ [cytosol] + Phosphate [cytosol] | several | 3.6.3.30 | k141_90_12 or (k141_74_17 and k141_90_12) | -
Fe-enterobactin transport via ABC system (periplasm) | ATP [cytosol] + Fe-enterobactin [periplasm] + H2O [cytosol] -> ADP [cytosol] + Fe-enterobactin [cytosol] + H+ [cytosol] + Phosphate [cytosol] | several | 3.6.3.34 | (k141_0_41 and k141_101_7) or (k141_0_41 and k141_101_6 and k141_101_7) | -
Fe-enterobactin reduction (Fe(III)-unloading) | 2 Fe-enterobactin + Reduced FMN -> 2 Enterochelin + 2 Fe2+ + FMN C17H19N4O9P + 2 H+ | cytosol | - | - | -
Iron (Fe+2) transport out via proton antiport (periplasm) | Fe2+ [cytosol] + H+ [periplasm] -> Fe2+ [periplasm] + H+ [cytosol] | several | - | k141_153_88 | -
Iron (II) transport via ABC system (periplasm) | ATP [cytosol] + Fe2+ [periplasm] + H2O [cytosol] -> ADP [cytosol] + Fe2+ [cytosol] + H+ [cytosol] + Phosphate [cytosol] | several | - | k141_74_69 | -
Iron (II) transport in via proton symport (periplasm) | Fe2+ [periplasm] + H+ [periplasm] -> Fe2+ [cytosol] + H+ [cytosol] | several | - | k141_40_16 | -
Enterochelin transport (secretion periplasm) | Enterochelin [periplasm] + H+ [periplasm] -> Enterochelin [extracellular space] + H+ [cytosol] | several | - | - | -
Mercury (Hg+2) ABC transporter (periplasm) | ATP [cytosol] + H2O [cytosol] + Mercury charged 2 [cytosol] -> ADP [cytosol] + H+ [cytosol] + Mercury charged 2 [periplasm] + Phosphate [cytosol] | several | - | k141_115_20 | -
Mercury (Hg+2) transport out via proton antiport (periplasm) | H+ [periplasm] + Mercury charged 2 [cytosol] -> H+ [cytosol] + Mercury charged 2 [periplasm] | several | - | k141_153_88 | -
Magnesium (+2) transport in via diffusion | Magnesium [periplasm] -> Magnesium [cytosol] | several | - | k141_125_79 or k141_155_28 | -
Magnesium (Mg+2) ABC transporter (ubtake, periplasm) | ATP [cytosol] + H2O [cytosol] + Magnesium [periplasm] -> ADP [cytosol] + H+ [cytosol] + Magnesium [cytosol] + Phosphate [cytosol] | several | 3.6.3.2 | k141_31_120 or (k141_125_79 and k141_29_22) | -
Molybdate transport via ABC system (periplasm) | ATP [cytosol] + H2O [cytosol] + Molybdate [periplasm] -> ADP [cytosol] + H+ [cytosol] + Molybdate [cytosol] + Phosphate [cytosol] | several | 3.6.3.29 | k141_74_17 or k141_90_103 or (k141_46_7 and k141_94_15) | -
Sodium proton antiporter (H:NA is 2) (periplasm) | 2 H+ [periplasm] + Sodium [cytosol] -> 2 H+ [cytosol] + Sodium [periplasm] | several | - | k141_90_59 | -
Sodium transport out via proton antiport (cytoplasm to periplasm) | H+ [periplasm] + Sodium [cytosol] -> H+ [cytosol] + Sodium [periplasm] | several | - | k141_110_57 or k141_142_24 or k141_75_33 | -
Ammonia reversible transport (periplasm) | Ammonium [periplasm] <-> Ammonium [cytosol] | several | - | k141_90_166 (can also be spontaneous) | -
O2 transport via diffusion (periplasm) | O2 [periplasm] <-> O2 [cytosol] | several | - | none (spontaneous) | -
Phosphate reversible transport via symport (periplasm) | H+ [periplasm] + Phosphate [periplasm] -> H+ [cytosol] + Phosphate [cytosol] | several | - | k141_155_23 | -
Phosphate export via facillated diffusion (periplasm) | Phosphate [cytosol] -> Phosphate [periplasm] | several | - | k141_71_7 | -
Phosphate transport via ABC system (uptake, periplasm) | ATP [cytosol] + H2O [cytosol] + Phosphate [periplasm] -> ADP [cytosol] + H+ [cytosol] + 2 Phosphate [cytosol] | several | 3.6.3.27 | k141_90_102 and k141_90_103 and k141_90_104 | -
Salmochelin S4 Fe III transport via ABC system periplasm | ATP [cytosol] + H2O [cytosol] + Salmochelin-S4-Fe-III [periplasm] -> ADP [cytosol] + H+ [cytosol] + Phosphate [cytosol] + Salmochelin-S4-Fe-III [cytosol] | several | - | (k141_0_41 and k141_101_7) or (k141_0_41 and k141_101_6 and k141_101_7) | -
Salmochelin S4 Fe III reduction Fe III unloading | Flavin adenine dinucleotide reduced + 2 Salmochelin-S4-Fe-III -> Flavin adenine dinucleotide oxidized + 2 Fe2+ + 4 H+ + 2 Salmochelin-S4 | cytosol | - | - | -
Salmochelin S4 transport secretion periplasm | H+ [periplasm] + Salmochelin-S4 [periplasm] -> H+ [cytosol] + Salmochelin-S4 [extracellular space] | several | - | - | -
Selenite transport via diffusion, cytosol | Selenite [extracellular space] <-> Selenite [cytosol] | several | - | - | -
Selenate transport via proton symport (periplasm) | 2 H+ [periplasm] + Selenate [periplasm] -> 2 H+ [cytosol] + Selenate [cytosol] | several | - | k141_74_17 | -
Sulfate transport in via proton symport (periplasm to cytoplasm) | H+ [periplasm] + Sulfate [periplasm] -> H+ [cytosol] + Sulfate [cytosol] | several | - | k141_153_35 | -
Sulfate transport via ABC system (periplasm) | ATP [cytosol] + H2O [cytosol] + Sulfate [periplasm] -> ADP [cytosol] + H+ [cytosol] + Phosphate [cytosol] + Sulfate [cytosol] | several | 3.6.3.25 | k141_29_42 or k141_48_28 or k141_74_17 or k141_90_103 or (k141_46_7 and k141_94_15) | -
Thiosulfate transport via ABC system (periplasm) | ATP [cytosol] + H2O [cytosol] + Thiosulfate [periplasm] -> ADP [cytosol] + H+ [cytosol] + Phosphate [cytosol] + Thiosulfate [cytosol] | several | 3.6.3.25 | k141_48_28 or k141_74_17 or (k141_46_7 and k141_94_15) | -
Cadmium (Cd+2) ABC transporter (periplasm) | ATP [cytosol] + Cadmium [cytosol] + H2O [cytosol] -> ADP [cytosol] + Cadmium [periplasm] + H+ [cytosol] + Phosphate [cytosol] | several | 3.6.3.3, 3.6.3.46 | k141_115_20 | -
Cadmium (+2) transport in via permease (no H+) | Cadmium [periplasm] -> Cadmium [cytosol] | several | - | - | -
Cadmium (Cd+2) transport out via proton antiport (periplasm) | Cadmium [cytosol] + H+ [periplasm] -> Cadmium [periplasm] + H+ [cytosol] | several | - | k141_153_88 | -
Cobalt (Co+2) ABC transporter (periplasm) | ATP [cytosol] + Co2+ [cytosol] + H2O [cytosol] -> ADP [cytosol] + Co2+ [periplasm] + H+ [cytosol] + Phosphate [cytosol] | several | - | k141_115_20 or (k141_100_11 and k141_153_15) | -
Cobalt transport in via permease (no H+) | Co2+ [periplasm] -> Co2+ [cytosol] | several | - | k141_155_28 | -
Cobalt (Co+2) transport out via proton antiport (periplasm) | Co2+ [cytosol] + H+ [periplasm] -> Co2+ [periplasm] + H+ [cytosol] | several | - | k141_153_88 | -
Cobalt II transport via ABC system periplasm I | ATP [cytosol] + Co2+ [periplasm] + H2O [cytosol] -> ADP [cytosol] + Co2+ [cytosol] + H+ [cytosol] + Phosphate [cytosol] | several | - | k141_97_95 or (k141_100_11 and k141_153_15) | -
Potassium ABC transporter (periplasm) | ATP [cytosol] + H2O [cytosol] + Potassium [periplasm] -> ADP [cytosol] + H+ [cytosol] + Potassium [cytosol] + Phosphate [cytosol] | several | 3.6.3.10, 3.6.3.12 | (k141_29_38 and k141_29_39) or (k141_29_37 and k141_29_38 and k141_29_39) or (k141_29_24 and k141_29_37 and k141_29_38 and k141_29_39) | -
Potassium transport out via proton antiport (periplasm) | H+ [periplasm] + Potassium [cytosol] -> H+ [cytosol] + Potassium [periplasm] | several | - | k141_110_57 or k141_125_243 or k141_40_17 | -
Potassium transport in via proton symport (periplasm) | H+ [periplasm] + Potassium [periplasm] -> H+ [cytosol] + Potassium [cytosol] | several | - | k141_110_9 or k141_59_46 or k141_83_85 or (k141_110_9 and k141_83_84) | -
Manganese (Mn+2) transport out via proton antiport (periplasm) | H+ [periplasm] + Manganese [cytosol] -> H+ [cytosol] + Manganese [periplasm] | several | - | k141_153_88 | -
Manganese Mn2 transport via ABC system periplasm | ATP [cytosol] + H2O [cytosol] + Manganese [periplasm] -> ADP [cytosol] + H+ [cytosol] + Manganese [cytosol] + Phosphate [cytosol] | several | 3.6.3.35 | k141_101_7 or k141_153_72 | -
Nickle (Ni+2) ABC transporter (periplasm) | ATP [cytosol] + H2O [cytosol] + Nickel [cytosol] -> ADP [cytosol] + H+ [cytosol] + Nickel [periplasm] + Phosphate [cytosol] | several | 3.6.3.24 | k141_115_20 | -
Nickel (+2) transport in via permease (no H+) | Nickel [periplasm] -> Nickel [cytosol] | several | - | k141_155_28 | -
Nickle (Ni+2) transport out via proton antiport (periplasm) | H+ [periplasm] + Nickel [cytosol] -> H+ [cytosol] + Nickel [periplasm] | several | - | k141_153_88 | -
Nickel transport via ABC system (uptake, periplasm) | ATP [cytosol] + H2O [cytosol] + Nickel [periplasm] -> ADP [cytosol] + H+ [cytosol] + Nickel [cytosol] + Phosphate [cytosol] | several | 3.6.3.24 | k141_12_42 or (k141_100_11 and k141_153_15) | -
Zinc (Zn+2) ABC transporter, efflux (periplasm) | ATP [cytosol] + H2O [cytosol] + Zinc [cytosol] -> ADP [cytosol] + H+ [cytosol] + Phosphate [cytosol] + Zinc [periplasm] | several | 3.6.3.5 | k141_115_20 | -
Zinc (Zn+2) transport via ABC system (periplasm) | ATP [cytosol] + H2O [cytosol] + Zinc [periplasm] -> ADP [cytosol] + H+ [cytosol] + Phosphate [cytosol] + Zinc [cytosol] | several | 3.6.3.5 | k141_125_111 or k141_153_72 or (k141_125_111 and k141_153_72) | -
Zinc (Zn+2) transport out via proton antiport (periplasm) | H+ [periplasm] + Zinc [cytosol] -> H+ [cytosol] + Zinc [periplasm] | several | - | k141_153_88 | -

Genes: k141_31_50, k141_115_20, k141_153_88, k141_114_22, k141_83_95, k141_100_11, k141_153_15, k141_155_28, k141_49_71, k141_97_95, k141_74_69, k141_40_16, k141_101_7, k141_0_41, k141_101_6, k141_90_12, k141_74_17, k141_29_38, k141_29_39, k141_29_37, k141_29_24, k141_110_9, k141_59_46, k141_83_85, k141_83_84, k141_110_57, k141_125_243, k141_40_17, k141_125_79, k141_31_120, k141_29_22, k141_153_72, k141_90_103, k141_46_7, k141_94_15, k141_90_59, k141_142_24, k141_75_33, k141_90_166, k141_12_42, k141_155_23, k141_71_7, k141_90_102, k141_90_104, k141_153_35, k141_29_42, k141_48_28, k141_125_111